One subsystem of R. opacus model B (LBLQMM/RhodococcusGSM), a genome-scale metabolic model of an organism or community that the file does not name: 20 reactions and 33 genes.
The model file names no subsystems; reactions are grouped by the subsystem or pathway that their identifiers have in BiGG, VMH, KEGG or MetaCyc, so a group may be only a fragment of its pathway.

reaction | equation | compartment | EC | gene rule | PMID
3-hydroxyisobutyryl-CoA hydrolase | H2O + (S)-3-Hydroxyisobutyryl-CoA → Coenzyme A + H+ + 3-Hydroxy-2-methylpropanoate | cytosol | 3.1.2.4 | WP_005239921.1 or WP_005241234.1 | -
3-hydroxyisobutyrate dehydrogenase | Nicotinamide adenine dinucleotide + 3-Hydroxy-2-methylpropanoate → H+ + Nicotinamide adenine dinucleotide - reduced + (S)-Methylmalonate semialdehyde | cytosol | 1.1.1.35 | WP_005249801.1 or WP_005252877.1 | -
Acetolactate synthase | H+ + 2 Pyruvate → (S)-2-Acetolactate + CO2 | cytosol | 2.2.1.6 | WP_005240383.1 or WP_005244751.1 or WP_005244775.1 or WP_005249200.1 or WP_025433810.1 or WP_037181410.1 or WP_037181780.1 or WP_080578309.1 or (WP_005240381.1 and WP_005240383.1) or (WP_005240383.1 and WP_080578309.1) | -
Acyl CoA dehydrogenase  isobutyryl CoA | O2 + 2 Isobutyryl-CoA → 2 H2O + 2 2-Methylprop-2-enoyl-CoA | cytosol | 1.3.99.2 | WP_005239548.1 or WP_005250612.1 | -
Dihydroxy-acid dehydratase (2,3-dihydroxy-3-methylbutanoate) | (R)-2,3-Dihydroxy-3-methylbutanoate → 3-Methyl-2-oxobutanoate + H2O | cytosol | 4.2.1.9 | WP_005239148.1 or WP_005240376.1 or WP_009478121.1 or WP_025433531.1 | -
2-isopropylmalate synthase | 3-Methyl-2-oxobutanoate + Acetyl-CoA + H2O → 3-Carboxy-3-hydroxy-4-methylpentanoate + Coenzyme A + H+ | cytosol | 2.3.3.13 | WP_005238486.1 or WP_005243769.1 or WP_005248627.1 | -
2-isopropylmalate hydratase | 2-Isopropylmaleate + H2O ⇌ 3-Carboxy-3-hydroxy-4-methylpentanoate | cytosol | 4.2.1.33 | WP_005237932.1 or (WP_005240402.1 and WP_025432333.1) | -
Valine dehydrogenase | H2O + Nicotinamide adenine dinucleotide + L-Valine ⇌ 3-Methyl-2-oxobutanoate + H+ + Nicotinamide adenine dinucleotide - reduced + Ammonium | cytosol | 1.4.1.23, 1.4.1.9 | WP_005252725.1 | -
Valine transaminase | 2-Oxoglutarate + L-Valine ⇌ 3-Methyl-2-oxobutanoate + L-Glutamate | cytosol | 2.6.1.42, 2.6.1.6 | WP_005247732.1 or WP_005250481.1 | -
Isoleucine transaminase | 2-Oxoglutarate + L-Isoleucine ⇌ (S)-3-Methyl-2-oxopentanoate + L-Glutamate | cytosol | 2.6.1.42 | WP_005247732.1 or WP_005250481.1 | -
Leucine transaminase | 2-Oxoglutarate + L-Leucine ⇌ 4-Methyl-2-oxopentanoate + L-Glutamate | cytosol | 2.6.1.42, 2.6.1.6, 2.6.1.67 | WP_005247732.1 | -
Leucine transaminase (irreversible) | 4-Methyl-2-oxopentanoate + L-Glutamate → 2-Oxoglutarate + L-Leucine | cytosol | 2.6.1.42, 2.6.1.6, 2.6.1.67 | WP_005250481.1 | -
L leucine dehydrogenase | H2O + L-Leucine + Nicotinamide adenine dinucleotide ⇌ 4-Methyl-2-oxopentanoate + H+ + Nicotinamide adenine dinucleotide - reduced + Ammonium | cytosol | 1.4.1.9 | WP_005252725.1 | -
3-isopropylmalate dehydrogenase | 3-Carboxy-2-hydroxy-4-methylpentanoate + Nicotinamide adenine dinucleotide → 3-Carboxy-4-methyl-2-oxopentanoate + H+ + Nicotinamide adenine dinucleotide - reduced | cytosol | 1.1.1.85 | WP_005240388.1 | -
2-Oxo-4-methyl-3-carboxypentanoate decarboxylation | 3-Carboxy-4-methyl-2-oxopentanoate + H+ → 4-Methyl-2-oxopentanoate + CO2 | cytosol | 1.1.1.85 | none (spontaneous) | -
3-isopropylmalate dehydratase | 3-Carboxy-2-hydroxy-4-methylpentanoate ⇌ 2-Isopropylmaleate + H2O | cytosol | 4.2.1.33 | WP_005237932.1 or (WP_005240402.1 and WP_025432333.1) | -
L-threonine deaminase | L-Threonine → 2-Oxobutanoate + Ammonium | cytosol | 4.3.1.19 | WP_005238975.1 or WP_005252157.1 or WP_025432865.1 | -
2-aceto-2-hydroxybutanoate synthase | 2-Oxobutanoate + H+ + Pyruvate → (S)-2-Aceto-2-hydroxybutanoate + CO2 | cytosol | 2.2.1.6 | WP_005244751.1 or WP_005244775.1 or WP_005249200.1 or WP_025433810.1 or WP_037181410.1 or WP_080578309.1 | -
Ketol-acid reductoisomerase (2-Acetolactate) | (S)-2-Aceto-2-hydroxybutanoate + H+ + Nicotinamide adenine dinucleotide phosphate - reduced ⇌ (R)-2,3-Dihydroxy-3-methylpentanoate + Nicotinamide adenine dinucleotide phosphate | cytosol | 1.1.1.86 | WP_005247029.1 | -
Dihydroxy-acid dehydratase (2,3-dihydroxy-3-methylpentanoate) | (R)-2,3-Dihydroxy-3-methylpentanoate → (S)-3-Methyl-2-oxopentanoate + H2O | cytosol | 4.2.1.9 | WP_005239148.1 or WP_005240376.1 or WP_025433531.1 | -

Subsystem: Valine, leucine, and isoleucine metabolism